Cardiolipin Biosynthesis CL(22:5(4Z,7Z,10Z,13Z,16Z)/18:1(11Z)/22:5(7Z,10Z,13Z,16Z,19Z)/18:1(9Z)) (SMP0095372, PW096393)

Organism: Rattus norvegicus
Category: Metabolic

Steps:
1. NADH + Dihydroxyacetone phosphate + Hydrogen Ion => NAD + Glycerol 3-phosphate; catalyst: Glycerol-3-phosphate dehydrogenase [NAD(+)], cytoplasmic (Gpd1l)
2. Osbondoyl-CoA + Glycerol 3-phosphate => Coenzyme A + LPA(22:5(4Z,7Z,10Z,13Z,16Z)/0:0); catalyst: Glycerol-3-phosphate acyltransferase 2, mitochondrial (Gpat2)
3. LPA(22:5(4Z,7Z,10Z,13Z,16Z)/0:0) + cis-Vaccenoyl-CoA => Coenzyme A + PA(22:5(4Z,7Z,10Z,13Z,16Z)/18:1(11Z)); catalyst: 1-acylglycerol-3-phosphate O-acyltransferase 1
4. Transport: PA(22:5(4Z,7Z,10Z,13Z,16Z)/18:1(11Z)) [Mitochondrial Outer Membrane] => PA(22:5(4Z,7Z,10Z,13Z,16Z)/18:1(11Z)) [Mitochondrial Inner Membrane]
5. Cytidine triphosphate + PA(22:5(4Z,7Z,10Z,13Z,16Z)/18:1(11Z)) => CDP-DG(22:5(4Z,7Z,10Z,13Z,16Z)/18:1(11Z)) + Pyrophosphate; catalyst: Phosphatidate cytidylyltransferase (Cds2); EC 2.7.7.41
6. CDP-DG(22:5(4Z,7Z,10Z,13Z,16Z)/18:1(11Z)) + Glycerol 3-phosphate => Cytidine monophosphate + PGP(22:5(4Z,7Z,10Z,13Z,16Z)/18:1(11Z)); catalyst: CDP-diacylglycerol--glycerol-3-phosphate 3-phosphatidyltransferase (Pgs1); EC 2.7.8.5
7. Water + PGP(22:5(4Z,7Z,10Z,13Z,16Z)/18:1(11Z)) => PG(22:5(4Z,7Z,10Z,13Z,16Z)/18:1(11Z)) + Phosphate; catalyst: Phosphatidylglycerophosphatase and protein-tyrosine phosphatase 1 (Ptpmt1)
8. CDP-DG(22:5(7Z,10Z,13Z,16Z,19Z)/18:1(9Z)) + PG(22:5(4Z,7Z,10Z,13Z,16Z)/18:1(11Z)) => Cytidine monophosphate + CL(22:5(4Z,7Z,10Z,13Z,16Z)/18:1(11Z)/22:5(7Z,10Z,13Z,16Z,19Z)/18:1(9Z)); catalyst: Cardiolipin synthase (CMP-forming) (Crls1)

Linked pathways:
Glycolysis via Dihydroxyacetone phosphate

Proteins:
Phosphatidate cytidylyltransferase (Cds2, G3V8W2); Phosphatidylglycerophosphatase and protein-tyrosine phosphatase 1 (Ptpmt1, G3V7B6); CDP-diacylglycerol--glycerol-3-phosphate 3-phosphatidyltransferase (Pgs1, D4A5W8); Cardiolipin synthase (CMP-forming) (Crls1, Q5U2V5); Glycerol-3-phosphate dehydrogenase [NAD(+)] (Gpd1l, D3ZAP9); Glycerol-3-phosphate acyltransferase 2, mitochondrial (Gpat2, D3ZI76); 1-acylglycerol-3-phosphate O-acyltransferase 1

Metabolites:
CDP-DG(22:5(4Z,7Z,10Z,13Z,16Z)/18:1(11Z)); CDP-DG(22:5(7Z,10Z,13Z,16Z,19Z)/18:1(9Z)); CL(22:5(4Z,7Z,10Z,13Z,16Z)/18:1(11Z)/22:5(7Z,10Z,13Z,16Z,19Z)/18:1(9Z)); Coenzyme A; Cytidine monophosphate; Cytidine triphosphate; Dihydroxyacetone phosphate; Glycerol 3-phosphate; Hydrogen Ion; LPA(22:5(4Z,7Z,10Z,13Z,16Z)/0:0); NAD; NADH; Osbondoyl-CoA; PA(22:5(4Z,7Z,10Z,13Z,16Z)/18:1(11Z)); PG(22:5(4Z,7Z,10Z,13Z,16Z)/18:1(11Z)); PGP(22:5(4Z,7Z,10Z,13Z,16Z)/18:1(11Z)); Phosphate; Pyrophosphate; Water; cis-Vaccenoyl-CoA

Description:
Cardiolipin (CL) is an important component of the inner mitochondrial membrane where it constitutes about 20% of the total lipid composition. It is essential for the optimal function of numerous enzymes that are involved in mitochondrial energy metabolism (Wikipedia). Cardiolipin biosynthesis occurs mainly in the mitochondria, but there also exists an alternative synthesis route for CDP-diacylglycerol that takes place in the endoplasmic reticulum. This second route may supplement this pathway. All membrane-localized enzymes are coloured dark green in the image. First, dihydroxyacetone phosphate (or glycerone phosphate) from glycolysis is used by the cytosolic enzyme glycerol-3-phosphate dehydrogenase [NAD(+)] to synthesize sn-glycerol 3-phosphate. Second, the mitochondrial outer membrane enzyme glycerol-3-phosphate acyltransferase esterifies an acyl-group to the sn-1 position of sn-glycerol 3-phosphate to form 1-acyl-sn-glycerol 3-phosphate (lysophosphatidic acid or LPA). Third, the enzyme 1-acyl-sn-glycerol-3-phosphate acyltransferase converts LPA into phosphatidic acid (PA or 1,2-diacyl-sn-glycerol 3-phosphate) by esterifying an acyl-group to the sn-2 position of the glycerol backbone. PA is then transferred to the inner mitochondrial membrane to continue cardiolipin synthesis. Fourth, magnesium-dependent phosphatidate cytidylyltransferase catalyzes the conversion of PA into CDP-diacylglycerol. Fifth, CDP-diacylglycerol--glycerol-3-phosphate 3-phosphatidyltransferase synthesizes phosphatidylglycerophosphate (PGP). Sixth, phosphatidylglycerophosphatase and protein-tyrosine phosphatase dephosphorylates PGP to form phosphatidylglycerol (PG). Last, cardiolipin synthase catalyzes the synthesis of cardiolipin by transferring a phosphatidyl group from a second CDP-diacylglycerol to PG. It requires a divalent metal cation cofactor.